De Novo Triacylglycerol Biosynthesis TG(14:1(9Z)/18:0/18:1(9Z)) (SMP0088458, PW089477)

Organism: Rattus norvegicus
Category: Metabolic
Propagated by homology from PW021577

Description
A triglyceride (TG, triacylglycerol, TAG, or triacylglyceride) is an ester derived from glycerol and three fatty acids. Triglycerides are the main constituents of body fat in humans and other animals, as well as vegetable fat. They are also present in the blood to enable the bidirectional transference of adipose fat and blood glucose from the liver, and are a major component of human skin oils (Wikipedia). De novo biosynthesis of triglycerides is also known as the phosphatidic acid pathway, and it is mainly associated with the liver and adipose tissue. All membrane-localized enzymes are coloured dark green in the image. First, dihydroxyacetone phosphate (or glycerone phosphate) from glycolysis is used by the cytosolic enzyme glycerol-3-phosphate dehydrogenase [NAD(+)] to synthesize sn-glycerol 3-phosphate. Second, the mitochondrial outer membrane enzyme glycerol-3-phosphate acyltransferase esterifies an acyl-group to the sn-1 position of sn-glycerol 3-phosphate to form 1-acyl-sn-glycerol 3-phosphate (lysophosphatidic acid or LPA). The next three steps are localized to the endoplasmic reticulum membrane. The enzyme 1-acyl-sn-glycerol-3-phosphate acyltransferase converts LPA into phosphatidic acid (1,2-diacyl-sn-glycerol 3-phosphate) by esterifying an acyl-group to the sn-2 position of the glycerol backbone. Next, magnesium-dependent phosphatidate phosphatase catalyzes the conversion of phosphatidic acid into diacylglycerol. Last, the enzyme diacylglycerol O-acyltransferase synthesizes triacylglycerol from diacylglycerol and a fatty acyl-CoA.

Reactions
1. NADH + Dihydroxyacetone phosphate + Hydrogen Ion => NAD + Glycerol 3-phosphate; catalyst: Glycerol-3-phosphate dehydrogenase [NAD(+)], cytoplasmic (Gpd1l)
2. Myristoleoyl-CoA + Glycerol 3-phosphate => Coenzyme A + LPA(14:1(9Z)/0:0); catalyst: Glycerol-3-phosphate acyltransferase 2, mitochondrial (Gpat2)
3. Transport: LPA(14:1(9Z)/0:0) [Mitochondrial Outer Membrane] => LPA(14:1(9Z)/0:0) [Endoplasmic Reticulum Membrane]
4. Stearoyl-CoA + LPA(14:1(9Z)/0:0) => Coenzyme A + PA(14:1(9Z)/18:0); catalyst: 1-acylglycerol-3-phosphate O-acyltransferase 1
5. Water + PA(14:1(9Z)/18:0) => DG(14:1(9Z)/18:0/0:0) + Phosphate; catalyst: Lipin 2
6. Oleoyl-CoA + DG(14:1(9Z)/18:0/0:0) => Coenzyme A + TG(14:1(9Z)/18:0/18:1(9Z)); catalyst: Diacylglycerol O-acyltransferase (Dgat1)

Linked pathways
Glycolysis via Dihydroxyacetone phosphate

Proteins
Glycerol-3-phosphate dehydrogenase [NAD(+)] (Gpd1l, D3ZAP9); Glycerol-3-phosphate acyltransferase 2, mitochondrial (Gpat2, D3ZI76); 1-acylglycerol-3-phosphate O-acyltransferase 1; Lipin 2; Diacylglycerol O-acyltransferase 1 (Dgat1, Q9ERM3)

Metabolites
Coenzyme A; DG(14:1(9Z)/18:0/0:0); Dihydroxyacetone phosphate; Glycerol 3-phosphate; Hydrogen Ion; LPA(14:1(9Z)/0:0); Myristoleoyl-CoA; NAD; NADH; Oleoyl-CoA; PA(14:1(9Z)/18:0); Phosphate; Stearoyl-CoA; TG(14:1(9Z)/18:0/18:1(9Z)); Water